# Cardiolipin Biosynthesis CL(18:1(9Z)/18:2(9Z,12Z)/20:2(11Z,14Z)/18:1(9Z)) (SMP0214864)

Organism: Homo sapiens
Category: Metabolite Pathway / Metabolic

## Reactions among these elements
1. Dihydroxyacetone phosphate + NADH => Glycerol 3-phosphate + NAD; enzyme: Glycerol-3-phosphate dehydrogenase [NAD(+)], cytoplasmic (GPD1)
2. Oleoyl-CoA + Glycerol 3-phosphate => Coenzyme A + LysoPA(18:1(9Z)/0:0); enzyme: Glycerol-3-phosphate acyltransferase (GPAM), glycerol-3-phosphate acyltransferase
3. LysoPA(18:1(9Z)/0:0) + Linoleoyl-CoA => PA(18:1(9Z)/18:2(9Z,12Z)) + Coenzyme A; enzyme: 1-Acyl-sn-glycerol-3-phosphate acyltransferase epsilon (AGPAT5)
4. Cytidine triphosphate + PA(18:1(9Z)/18:2(9Z,12Z)) => Pyrophosphate + CDP-DG(18:1(9Z)/18:2(9Z,12Z)); enzyme: Phosphatidate cytidylyltransferase 2 (CDS2)
5. CDP-DG(18:1(9Z)/18:2(9Z,12Z)) + Glycerol 3-phosphate => PGP(18:1(9Z)/18:2(9Z,12Z)) + Cytidine monophosphate; enzyme: CDP-diacylglycerol--glycerol-3-phosphate 3-phosphatidyltransferase, mitochondrial (PGS1)

## Proteins
Glycerol-3-phosphate dehydrogenase [NAD(+)], cytoplasmic (GPD1, P21695); 1-Acyl-sn-glycerol-3-phosphate acyltransferase epsilon (AGPAT5, Q9NUQ2); Phosphatidate cytidylyltransferase 2 (CDS2, O95674); CDP-diacylglycerol--glycerol-3-phosphate 3-phosphatidyltransferase, mitochondrial (PGS1, Q32NB8); Phosphatidylglycerophosphatase and protein-tyrosine phosphatase 1 (PTPMT1, Q8WUK0); Cardiolipin synthase (CRLS1, Q9UJA2); Glycerol-3-phosphate acyltransferase

## Genes in the diagram
GPAM

## Metabolites
CDP-DG(18:1(9Z)/18:2(9Z,12Z)); Coenzyme A; Cytidine monophosphate; Cytidine triphosphate; Dihydroxyacetone phosphate; Glycerol 3-phosphate; Hydrogen Ion; Linoleoyl-CoA; LysoPA(18:1(9Z)/0:0); NAD; NADH; Oleoyl-CoA; PA(18:1(9Z)/18:2(9Z,12Z)); PG(16:0/16:0); PGP(18:1(9Z)/18:2(9Z,12Z)); Phosphate; Pyrophosphate; Water

## Summary
Cardiolipin (CL) is an important component of the inner mitochondrial membrane where it constitutes about 20% of the total lipid composition. It is essential for the optimal function of numerous enzymes that are involved in mitochondrial energy metabolism (Wikipedia). Cardiolipin biosynthesis occurs mainly in the mitochondria, but there also exists an alternative synthesis route for CDP-diacylglycerol that takes place in the endoplasmic reticulum. This second route may supplement this pathway. All membrane-localized enzymes are coloured dark green in the image. First, dihydroxyacetone phosphate (or glycerone phosphate) from glycolysis is used by the cytosolic enzyme glycerol-3-phosphate dehydrogenase [NAD(+)] to synthesize sn-glycerol 3-phosphate. Second, the mitochondrial outer membrane enzyme glycerol-3-phosphate acyltransferase esterifies an acyl-group to the sn-1 position of sn-glycerol 3-phosphate to form 1-acyl-sn-glycerol 3-phosphate (lysophosphatidic acid or LPA). Third, the enzyme 1-acyl-sn-glycerol-3-phosphate acyltransferase converts LPA into phosphatidic acid (PA or 1,2-diacyl-sn-glycerol 3-phosphate) by esterifying an acyl-group to the sn-2 position of the glycerol backbone. PA is then transferred to the inner mitochondrial membrane to continue cardiolipin synthesis. Fourth, magnesium-dependent phosphatidate cytidylyltransferase catalyzes the conversion of PA into CDP-diacylglycerol. Fifth, CDP-diacylglycerol--glycerol-3-phosphate 3-phosphatidyltransferase synthesizes phosphatidylglycerophosphate (PGP). Sixth, phosphatidylglycerophosphatase and protein-tyrosine phosphatase dephosphorylates PGP to form phosphatidylglycerol (PG). Last, cardiolipin synthase catalyzes the synthesis of cardiolipin by transferring a phosphatidyl group from a second CDP-diacylglycerol to PG. It requires a divalent metal cation cofactor.

## References
PMID 16678169, PMID 21173190, PMID 22409430, PMID 16460752, PMID 24549054, PMID 7772607, PMID 14702039, PMID 17974005